One subsystem of Model Exported from COBRA Toolbox (emilpaulitz/PCM), a genome-scale metabolic model of Arabidopsis thaliana: 3 reactions and 4 genes.

1. (spontaneous)
   L-glutamic ⇌ H2O, water + H+, proton + (S)-1-pyrroline-5-carboxylate  (chloroplast)
   Rhea 28234, 28235; KEGG R03314; MetaNetX MNXR153703

2. L-arginine amidinohydrolase, EC 3.5.3.1
   H2O, water + L-Arginine ⇌ L-Ornithine + Urea  (chloroplast)
   Genes: ARGAH2 [At4g08870]
   Rhea 20569, 20570; KEGG R00551; MetaNetX MNXR95945
   Note: Imported from aragem model, gpr from Uniprot

3. L-ornithine:2-oxo-acid aminotransferase, EC 2.6.1.13
   alpha-Ketoglutarate, 2-Oxoglutarate + L-Ornithine + H+, proton ⇌ Glutamate + L-glutamic  (chloroplast)
   Genes: GRMZM2G119583_T02.CDS or GRMZM2G119583_T01.CDS or GRMZM2G005973_T01.CDS
   Rhea 25160, 25161; KEGG R00667; MetaNetX MNXR102220
   Note: Evidence and GPR from Uniprot or BRENDA

Subsystem: MetaCyc:L-arginine degradation VI (arginase 2 pathway)